Non-homologous end-joining - Pandoraea pnomenusa DSM 16536
KEGG pathway ppnm03450
Organism: Pandoraea pnomenusa DSM 16536 (Prokaryotes > Bacteria > Betaproteobacteria > Pandoraea)
Projected from a reference pathway through KEGG orthologs, so not all of it need apply to this organism.
Class: Genetic Information Processing > Replication and repair

## Genes
- LV28_17520: hypothetical protein [K10979]
- LV28_17515: hypothetical protein [K01971; EC 6.5.1.1]
